creinhardtii (AuReMe/aureme_docker): Glycine, serine and threonine metabolism
Organism: Chlamydomonas reinhardtii
39 reactions and 51 genes.

1. alanine---glyoxylate aminotransferase, glyoxysome
   L-Alanine + Glyoxylate => Pyruvate + Glycine  (glyoxysome)
   Genes: Cre03.g182800.t1.1 or Cre16.g650650.t1.1 or Cre06.g294650.t1.2

2. Acetyl-CoA:glycine C-acetyltransferase, EC 2.3.1.29, 2.3.1.37
   Acetyl-CoA + Glycine <=> CoA + L-2-Amino-3-oxobutanoic acid + H+  (glyoxysome)
   Genes: Cre03.g146507.t1.1

3. L-2-amino-3-oxobutanoate decarboxylation (spontaneous), EC 1.1.1.381
   L-2-Amino-3-oxobutanoic acid + H+ => Aminoacetone + CO2  (glyoxysome)

4. amine oxidase, glyoxysomal, EC 1.4.3.21, 1.4.3.4, 1.4.3.6
   Aminoacetone + H2O + O2 + H+ => Methylglyoxal + Ammonium + Hydrogen peroxide  (glyoxysome)
   Genes: Cre09.g389250.t1.2

5. D-Glycerate:NADP+ 2-oxidoreductase
   (R)-Glycerate + NADP+ <=> Hydroxypyruvate + NADPH + H+  (cytosol)
   Genes: Cre16.g689700.t1.1 or Cre02.g087300.t1.1

6. serine---pyruvate transaminase
   L-Serine + Pyruvate <=> Hydroxypyruvate + L-Alanine  (cytosol)
   Genes: Cre01.g005150.t1.1

7. (S)-2-hydroxyglutarate:NAD+ 2-oxidoreductase
   (S)-2-Hydroxyglutarate + NAD+ <=> 2-Oxoglutarate + NADH + H+  (chloroplast)
   Genes: Cre07.g344600.t1.2 or Cre07.g344550.t1.2 or Cre07.g344400.t1.2

8. aspartate aminotransferase, chloroplast, EC 2.6.1.1
   2-Oxoglutarate + L-Aspartate <=> L-Glutamate + Oxaloacetate  (chloroplast)
   Genes: Cre02.g097900.t1.2 or Cre09.g387726.t1.1 or Cre02.g147302.t1.1

9. phosphoserine aminotransferase, EC 2.6.1.52
   3-Phosphohydroxypyruvate + L-Glutamate => O-Phospho-L-serine + 2-Oxoglutarate  (chloroplast)
   Genes: Cre07.g331550.t1.2

10. phosphoserine phosphatase, EC 3.1.3.3
   O-Phospho-L-serine + H2O => L-Serine + Phosphate  (chloroplast)
   Genes: Cre04.g217959.t1.1 or Cre04.g217959.t2.1

11. threonine ammonia-lyase (serine), EC 4.3.1.15, 4.3.1.17, 4.3.1.19
   L-Serine <=> Pyruvate + Ammonium  (chloroplast)
   Genes: Cre02.g073200.t1.2

12. dihydrolipoyl dehydrogenase
   Dihydrolipolprotein + NAD+ => Lipoylprotein + NADH + H+  (mitochondria)
   Genes: Cre18.g749847.t1.1 or Cre18.g749847.t2.1

13. glycine dehydrogenase (decarboxylating), EC 1.4.4.2
   Glycine + Lipoylprotein => S-Aminomethyldihydrolipoylprotein + CO2  (mitochondria)
   Genes: Cre12.g534800.t1.1 and Cre06.g253350.t1.2

14. Glycolate dehydrogenase
   Glycolate + Oxidized ferredoxin => Glyoxylate + Reduced ferredoxin  (mitochondria)
   Genes: Cre12.g559950.t1.2 and Cre06.g288700.t1.2

15. alanine---glyoxylate aminotransferase
   L-Alanine + Glyoxylate => Pyruvate + Glycine  (mitochondria)
   Genes: Cre03.g182800.t1.1 or Cre16.g650650.t1.1 or Cre06.g294650.t1.2

16. glycine hydroxymethyltransferase
   5,10-Methylenetetrahydrofolate + Glycine + H2O <=> 5,6,7,8-Tetrahydrofolate + L-Serine  (mitochondria)
   Genes: Cre09.g411900.t1.1 or Cre06.g293950.t1.2 or Cre16.g664550.t1.2

17. serine--glyoxylate aminotransferase, EC 2.6.1.45
   L-Serine + Glyoxylate <=> Hydroxypyruvate + Glycine  (mitochondria)
   Genes: Cre01.g005150.t1.1

18. glycine---tRNA ligase, mitochondria, EC 6.1.1.14
   ATP + Glycine + tRNA(Gly) => AMP + Diphosphate + Glycyl-tRNA(Gly) + H+  (mitochondria)
   Genes: Cre05.g233800.t1.2

19. glycerate dehydrogenase, mitochondrial, EC 4.2.1.30
   Hydroxypyruvate + NADH + H+ => (R)-Glycerate + NAD+  (mitochondria)
   Genes: Cre06.g295450.t1.2

20. glycine transaminase, EC 2.6.1.4, 2.6.1.44
   Glyoxylate + L-Glutamate => Glycine + 2-Oxoglutarate  (mitochondria)
   Genes: Cre01.g005150.t1.1 or Cre10.g451950.t1.2 or Cre06.g284700.t1.2

21. ATP:(R)-glycerate 3-phosphotransferase, EC 2.7.1.31
   ATP + (R)-Glycerate => ADP + 3-Phospho-D-glycerate + H+  (chloroplast)
   Genes: Cre12.g542300.t1.2

22. phosphoglycerate dehydrogenase, EC 1.1.1.95
   3-Phospho-D-glycerate + NAD+ => 3-Phosphohydroxypyruvate + NADH + H+  (chloroplast)
   Genes: Cre07.g344600.t1.2 or Cre07.g344550.t1.2 or Cre07.g344400.t1.2

23. Phosphoglycolate phosphatase, chloroplast, EC 3.1.3.18
   2-Phosphoglycolate + H2O => Glycolate + Phosphate  (chloroplast)
   Genes: Cre03.g168700.t1.2

24. threonine---tRNA ligase, mitochondria
   ATP + L-Threonine + tRNA(Thr) => AMP + Diphosphate + L-Threonyl-tRNA(Thr) + H+  (mitochondria)
   Genes: Cre06.g273300.t1.2

25. aspartate kinase, EC 2.7.2.4
   ATP + L-Aspartate => ADP + 4-Phospho-L-aspartate  (chloroplast)
   Genes: Cre10.g458500.t1.2 or (Cre18.g749447.t1.1 or Cre18.g749447.t2.1)

26. aspartate-semialdehyde dehydrogenase, EC 1.2.1.11
   4-Phospho-L-aspartate + NADPH + H+ => L-Aspartate 4-semialdehyde + Phosphate + NADP+  (chloroplast)
   Genes: Cre09.g389689.t1.1

27. homoserine dehydrogenase, EC 1.1.1.3
   L-Aspartate 4-semialdehyde + NADPH + H+ => L-Homoserine + NADP+  (chloroplast)
   Genes: Cre02.g109550.t1.2 or (Cre18.g749447.t1.1 or Cre18.g749447.t2.1)

28. homoserine kinase, EC 2.7.1.39
   ATP + L-Homoserine => ADP + O-Phospho-L-homoserine + H+  (chloroplast)
   Genes: Cre02.g082200.t1.1

29. threonine synthase, EC 4.2.3.1
   O-Phospho-L-homoserine + H2O => L-Threonine + Phosphate  (chloroplast)
   Genes: Cre10.g451900.t1.1

30. threonine aldolase, EC 4.1.2.48, 4.1.2.5
   L-Threonine <=> Glycine + Acetaldehyde  (chloroplast)
   Genes: Cre10.g423550.t1.1

31. dihydrolipoamide dehydrogenase (E3), chloroplast, EC 1.8.1, 1.8.1.4
   Dihydrolipoamide + NAD+ <=> H+ + Lipoamide + NADH  (chloroplast)
   Genes: Cre01.g016500.t1.1

32. Serine racemase, EC 5.1.1.10, 5.1.1.18
   L-Serine <=> D-Serine  (cytosol)
   Genes: Cre06.g278101.t1.1

33. threonine ammonia-lyase (D-serine)
   D-Serine <=> Pyruvate + Ammonium  (cytosol)
   Genes: Cre06.g278101.t1.1

34. glycine---tRNA ligase
   ATP + Glycine + tRNA(Gly) => AMP + Diphosphate + Glycyl-tRNA(Gly) + H+  (cytosol)
   Genes: Cre10.g433000.t1.1 or Cre05.g233800.t1.2

35. glycine-tRNA aminoacylhydrolase
   Glycyl-tRNA(Gly) + H2O => Glycine + tRNA(Gly)  (cytosol)
   Genes: Cre17.g747297.t1.1 or Cre02.g076600.t1.2

36. serine---tRNA ligase
   ATP + L-Serine + tRNA(Ser) => AMP + Diphosphate + L-Seryl-tRNA(Ser) + H+  (cytosol)
   Genes: Cre02.g082877.t1.1 or Cre03.g189400.t1.2 or Cre02.g082825.t1.1

37. serine-tRNA aminoacylhydrolase
   L-Seryl-tRNA(Ser) + H2O => L-Serine + tRNA(Ser)  (cytosol)
   Genes: Cre17.g747297.t1.1 or Cre02.g076600.t1.2

38. threonine---tRNA ligase
   ATP + L-Threonine + tRNA(Thr) => AMP + Diphosphate + L-Threonyl-tRNA(Thr) + H+  (cytosol)
   Genes: Cre10.g421600.t1.2 or Cre06.g273300.t1.2

39. threonine-tRNA aminoacylhydrolase
   L-Threonyl-tRNA(Thr) + H2O => L-Threonine + tRNA(Thr)  (cytosol)
   Genes: Cre17.g747297.t1.1 or Cre02.g076600.t1.2

Genes: Cre02.g097900.t1.2, Cre09.g387726.t1.1, Cre02.g147302.t1.1, Cre03.g182800.t1.1, Cre16.g650650.t1.1, Cre06.g294650.t1.2, Cre09.g411900.t1.1, Cre06.g293950.t1.2, Cre16.g664550.t1.2, Cre03.g146507.t1.1, Cre16.g689700.t1.1, Cre02.g087300.t1.1, Cre01.g005150.t1.1, Cre10.g423550.t1.1, Cre02.g073200.t1.2, Cre07.g344600.t1.2, Cre07.g344550.t1.2, Cre07.g344400.t1.2, Cre06.g278101.t1.1, Cre09.g389250.t1.2, Cre18.g749847.t1.1, Cre18.g749847.t2.1, Cre12.g559950.t1.2, Cre06.g288700.t1.2, Cre06.g295450.t1.2, Cre12.g534800.t1.1, Cre06.g253350.t1.2, Cre12.g542300.t1.2, Cre10.g451950.t1.2, Cre06.g284700.t1.2, Cre10.g433000.t1.1, Cre05.g233800.t1.2, Cre02.g082200.t1.1, Cre03.g168700.t1.2, Cre07.g331550.t1.2, Cre04.g217959.t1.1, Cre04.g217959.t2.1, Cre02.g082877.t1.1, Cre03.g189400.t1.2, Cre02.g082825.t1.1, Cre10.g451900.t1.1, Cre10.g421600.t1.2, Cre06.g273300.t1.2, Cre17.g747297.t1.1, Cre02.g076600.t1.2, Cre09.g389689.t1.1, Cre10.g458500.t1.2, Cre18.g749447.t1.1, Cre18.g749447.t2.1, Cre02.g109550.t1.2, Cre01.g016500.t1.1